# Homologous recombination - Streptomyces malaysiensis subsp. malaysiensis DSM 4137
KEGG pathway smal03440
Organism: Streptomyces malaysiensis subsp. malaysiensis DSM 4137 (Prokaryotes > Bacteria > Actinomycetota > Streptomyces)
Derived from the reference map by orthology, which does not show that the pathway is active here.
Class: Genetic Information Processing > Replication and repair

Genes
* SMALA_2677: putative single-strand DNA-binding protein [K03111]
* SMALA_3871: putative single-strand DNA-binding protein [K03111]
* SMALA_3902: DNA replication and repair protein RecF [K03629]
* SMALA_2532: DNA repair protein RecO [K03584]
* SMALA_3710: putative DNA modification/recombination protein [K06187]
* SMALA_5690: DNA recombinase A [K03553]
* SMALA_1929: DNA polymerase I [K02335; EC 2.7.7.7]
* SMALA_6499: Holliday junction DNA helicase [K03550]
* SMALA_6500: Holliday junction DNA helicase [K03551; EC 5.6.2.4]
* SMALA_6498: Holliday junction resolvase [K01159; EC 3.1.21.10]
* SMALA_5531: ATP-dependent DNA helicase RecG [K03655; EC 5.6.2.4]
* SMALA_2758: RecD/TraA family helicase [K03581; EC 3.1.11.5]
* SMALA_0509: DNA polymerase III subunit alpha [K02337; EC 2.7.7.7]
* SMALA_1997: DNA polymerase III subunit alpha [K02337; EC 2.7.7.7]
* SMALA_3900: DNA polymerase III subunit beta [K02338; EC 2.7.7.7]
* SMALA_1541: MerR family transcriptional regulator [K02338; EC 2.7.7.7]
* SMALA_3712: DNA polymerase III, subunits gamma and tau [K02343; EC 2.7.7.7]
* SMALA_2575: DNA-binding protein [K02340; EC 2.7.7.7]
* SMALA_3656: DNA polymerase III subunit delta' [K02341; EC 2.7.7.7]
* SMALA_6484: DNA polymerase III subunit epsilon [K02342; EC 2.7.7.7]
* SMALA_5955: DNA polymerase III subunit epsilon [K02342; EC 2.7.7.7]
* SMALA_1790: DNA polymerase III subunit epsilon [K02342; EC 2.7.7.7]
* SMALA_6545: primosome assembly protein PriA [K04066; EC 5.6.2.4]
